SRR9275493.asm1 (Gibbons-Lab/2021_microbiome_course_data): Transport
Organism: an organism or community that the file does not name
159 reactions and 106 genes.
The model file names no subsystems; reactions are grouped by the subsystem or pathway that their identifiers have in BiGG, VMH, KEGG or MetaCyc, so a group may be only a fragment of its pathway.

- 2-Phosphoglycolate [extracellular space] + H+ [extracellular space] <-> 2-Phosphoglycolate [cytosol] + H+ [cytosol]. 2 Phosphoglycolate transport inout via proton symport, no gene assigned.
- 3 methylbutanoic acid [cytosol] + H+ [cytosol] <-> 3 methylbutanoic acid [extracellular space] + H+ [extracellular space]. 3 methylbutanoic acid transport H symport, no gene assigned.
- Trans 4 Hydroxy L proline [extracellular space] <-> Trans 4 Hydroxy L proline [cytosol]. Trans-4-Hydroxy-L-proline transport (transport mechanism unknown - evidence from biolog data), no gene assigned.
- Acetoacetate [extracellular space] <-> Acetoacetate [cytosol]. Acetoacetate transport (transport mechanism unknown - evidence from biolog data), no gene assigned.
- N-Acetyl-D-glucosamine [extracellular space] + Phosphoenolpyruvate [cytosol] -> N-Acetyl-D-glucosamine 6-phosphate [cytosol] + Pyruvate [cytosol]. N-Acetyl-D-glucosamine transport via PEP:Pyr PTS, encoded by k141_162_7 or k141_84_77 or (k141_162_7 and k141_84_77).
- D-Galactose [extracellular space] + Phosphoenolpyruvate [cytosol] <-> D-Galactose 6-phosphate [cytosol] + Pyruvate [cytosol]. Galactose transport via PTS, encoded by k141_162_7.
- L-Alanine [extracellular space] + ATP [cytosol] + H2O [cytosol] -> ADP [cytosol] + L-Alanine [cytosol] + H+ [cytosol] + Phosphate [cytosol]. L-alanine transport via ABC system, encoded by k141_102_17 or k141_226_5 or k141_75_42 or (k141_86_43 and k141_86_44 and k141_86_45 and k141_86_46).
- Arbutin 6-phosphate [extracellular space] <-> Arbutin 6-phosphate [cytosol]. ARBT6Pt, no gene assigned.
- Arbutin [extracellular space] + Phosphoenolpyruvate [cytosol] -> Arbutin 6-phosphate [cytosol] + Pyruvate [cytosol]. Arbutin transport via PEPPyr PTS, encoded by k141_162_7 or (k141_162_7 and k141_84_77).
- L-Arabinose [extracellular space] + ATP [cytosol] + H2O [cytosol] -> ADP [cytosol] + L-Arabinose [cytosol] + H+ [cytosol] + Phosphate [cytosol]. L-arabinose transport via ABC system (EC 3.6.3.17), encoded by k141_162_163 or (k141_145_41 and k141_173_29 and k141_187_171).
- L-Arabinose [extracellular space] + H+ [extracellular space] -> L-Arabinose [cytosol] + H+ [cytosol]. L-arabinose transport via proton symport, encoded by k141_145_40 or k141_84_76.
- L-Ascorbate [extracellular space] + Phosphoenolpyruvate [cytosol] -> L-ascorbate-6-phosphate [cytosol] + Pyruvate [cytosol]. L-ascorbate transport via PEP:Pyr PTS, encoded by k141_162_7.
- Arsenite [cytosol] <-> Arsenite [extracellular space]. Arsenite transport via diffusion (extracellular to cytoplasm), no gene assigned.
- L-Aspartate [extracellular space] + ATP [cytosol] + H2O [cytosol] -> ADP [cytosol] + L-Aspartate [cytosol] + H+ [cytosol] + Phosphate [cytosol]. L-aspartate transport via ABC system (EC 3.6.3.21), encoded by k141_102_17 or k141_226_5 or k141_75_42 or (k141_102_17 and k141_75_42).
- Beta-Alanine [extracellular space] + H+ [extracellular space] -> Beta-Alanine [cytosol] + H+ [cytosol]. Beta Alanine transport in via proton symport, encoded by k141_144_14.
- ATP [cytosol] + Biotin [extracellular space] + H2O [cytosol] -> ADP [cytosol] + Biotin [cytosol] + H+ [cytosol] + Phosphate [cytosol]. Biotin ABC transporter, encoded by k141_75_7.
- ATP [cytosol] + Calcium [cytosol] + H2O [cytosol] -> ADP [cytosol] + Calcium [extracellular space] + H+ [cytosol] + Phosphate [cytosol]. Calcium efflux  via ABC system (EC 3.6.3.8), encoded by k141_113_1.
- ATP [cytosol] + Cadmium [cytosol] + H2O [cytosol] -> ADP [cytosol] + Cadmium [extracellular space] + H+ [cytosol] + Phosphate [cytosol]. Cadmium transport out via ABC system (EC 3.6.3.3, 3.6.3.46), encoded by k141_214_16.
- ATP [cytosol] + Cellobiose [extracellular space] + H2O [cytosol] -> ADP [cytosol] + Cellobiose [cytosol] + H+ [cytosol] + Phosphate [cytosol]. Cellobiose transport via ATP transporter, encoded by k141_142_18 and k141_177_100 and k141_48_71.
- ATP [cytosol] + Choline [extracellular space] + H2O [cytosol] -> ADP [cytosol] + Choline [cytosol] + H+ [cytosol] + Phosphate [cytosol]. Choline transport via ABC system, encoded by k141_177_9 and k141_3_16 and k141_3_28.
- CoA [extracellular space] <-> CoA [cytosol]. COAt, no gene assigned.
- ATP [cytosol] + L-Cysteine [extracellular space] + H2O [cytosol] -> ADP [cytosol] + L-Cysteine [cytosol] + H+ [cytosol] + Phosphate [cytosol]. L-cysteine transport via ABC system (EC 3.6.3.21), encoded by k141_102_17 or k141_226_5 or k141_75_42 or (k141_75_42 and k141_75_44).
- D-Alanine [extracellular space] + H+ [extracellular space] -> D-Alanine [cytosol] + H+ [cytosol]. D-alanine transport via proton symport, encoded by k141_150_17 or k141_150_21.
- Dextrin [extracellular space] + H+ [extracellular space] -> Dextrin [cytosol] + H+ [cytosol]. Dextrin transport in via proton symport, no gene assigned.
- Ala L asp L [extracellular space] + ATP [cytosol] + H2O [cytosol] -> ADP [cytosol] + Ala L asp L [cytosol] + H+ [cytosol] + Phosphate [cytosol]. Dipeptide transport via ABC system  ala asp, encoded by k141_248_15 and k141_248_52 and k141_48_73.
- ATP [cytosol] + Gly glu L [extracellular space] + H2O [cytosol] -> ADP [cytosol] + Gly glu L [cytosol] + H+ [cytosol] + Phosphate [cytosol]. Dipeptide transport via ABC system  gly glu, encoded by k141_248_15 and k141_248_52 and k141_48_73.
- ATP [cytosol] + H2O [cytosol] + Met L ala L C8H16N2O3S [extracellular space] -> ADP [cytosol] + H+ [cytosol] + Met L ala L C8H16N2O3S [cytosol] + Phosphate [cytosol]. Dipeptide transport via ABC system  met ala, encoded by k141_248_15 and k141_248_52 and k141_48_73.
- ATP [cytosol] + Gly asp L [extracellular space] + H2O [cytosol] -> ADP [cytosol] + Gly asp L [cytosol] + H+ [cytosol] + Phosphate [cytosol]. Dipeptide transport via ABC system  gly asp, encoded by k141_248_15 and k141_248_52 and k141_48_73.
- ATP [cytosol] + Gly pro L C7H12N2O3 [extracellular space] + H2O [cytosol] -> ADP [cytosol] + Gly pro L C7H12N2O3 [cytosol] + H+ [cytosol] + Phosphate [cytosol]. Dipeptide transport via ABC system  gly pro L, encoded by k141_248_15 and k141_248_52 and k141_48_73.
- ATP [cytosol] + Cys Gly [extracellular space] + H2O [cytosol] -> ADP [cytosol] + Cys Gly [cytosol] + H+ [cytosol] + Phosphate [cytosol]. Dipeptide transport via ABC system  cgly, encoded by k141_248_15 and k141_248_52 and k141_48_73.
- Ala L glu L [extracellular space] + ATP [cytosol] + H2O [cytosol] -> ADP [cytosol] + Ala L glu L [cytosol] + H+ [cytosol] + Phosphate [cytosol]. Dipeptide transport via ABC system  ala glu, encoded by k141_248_15 and k141_248_52 and k141_48_73.
- ATP [cytosol] + Gly asn L [extracellular space] + H2O [cytosol] -> ADP [cytosol] + Gly asn L [cytosol] + H+ [cytosol] + Phosphate [cytosol]. Dipeptide transport via ABC system  gly asn, encoded by k141_248_15 and k141_248_52 and k141_48_73.
- 5'-deoxyribose [cytosol] -> 5'-deoxyribose [extracellular space]. 5-Deoxy-D-ribose transport by diffusion, no gene assigned.
- H+ [extracellular space] + D-Serine [extracellular space] -> H+ [cytosol] + D-Serine [cytosol]. D-serine transport via proton symport, encoded by k141_150_17 or k141_150_21.
- 1-deoxy-D-xylulose [extracellular space] <-> 1-deoxy-D-xylulose [periplasm]. 1-deoxy-d-xyluose transport, no gene assigned.
- ATP [cytosol] + Fe2+ [extracellular space] + H2O [cytosol] -> ADP [cytosol] + Fe2+ [cytosol] + H+ [cytosol] + Phosphate [cytosol]. Iron (II) transport via ABC system, encoded by k141_177_111 or k141_89_9 or k141_93_2.
- ATP [cytosol] + Iron (Fe3+) [extracellular space] + H2O [cytosol] -> ADP [cytosol] + Iron (Fe3+) [cytosol] + H+ [cytosol] + Phosphate [cytosol]. Iron (III) transport via ABC system (EC 3.6.3.30), encoded by k141_142_14 or k141_162_84 or k141_187_45 or k141_84_122 or k141_89_9 or k141_93_2.
- Iron (Fe3+) [extracellular space] <-> Iron (Fe3+) [cytosol]. Ferric iron uptake, plasma membrane, encoded by k141_173_76.
- ATP [cytosol] + 2 Citrate [extracellular space] + Iron (Fe3+) [extracellular space] + H2O [cytosol] -> ADP [cytosol] + 2 Citrate [cytosol] + Iron (Fe3+) [cytosol] + H+ [cytosol] + Phosphate [cytosol]. Iron  III  dicitrate transport via ABC system, encoded by k141_86_7 or k141_93_2.
- D-Fructose [extracellular space] + Phosphoenolpyruvate [cytosol] -> D-Fructose 1-phosphate [cytosol] + Pyruvate [cytosol]. D-fructose transport via PEP:Pyr PTS, encoded by k141_162_7.
- D-Fructose [periplasm] + H+ [periplasm] -> D-Fructose [cytosol] + H+ [cytosol]. D-fructose transport in via proton symport (periplasm), encoded by k141_84_76.
- Galactitol [extracellular space] + Phosphoenolpyruvate [cytosol] -> Galactitol 1-phosphate [cytosol] + Pyruvate [cytosol]. Galactitol transport via PEP:Pyr PTS, encoded by k141_162_7.
- ATP [cytosol] + D-Galactose [extracellular space] + H2O [cytosol] -> ADP [cytosol] + D-Galactose [cytosol] + H+ [cytosol] + Phosphate [cytosol]. D-galactose transport via ABC system (EC 3.6.3.17), encoded by k141_102_4 or k141_84_84.
- D-Galactose [extracellular space] + H+ [extracellular space] -> D-Galactose [cytosol] + H+ [cytosol]. D galactose transport in via proton symport, encoded by k141_156_21 or k141_84_76.
- D-Glucosamine [extracellular space] + Phosphoenolpyruvate [cytosol] -> D-Glucosamine 6-phosphate [cytosol] + Pyruvate [cytosol]. D-glucosamine transport via PEP:Pyr PTS, encoded by k141_162_7 or k141_84_77.
- ATP [cytosol] + D-Glucose [extracellular space] + H2O [cytosol] -> ADP [cytosol] + D-Glucose [cytosol] + H+ [cytosol] + Phosphate [cytosol]. D-glucose transport via ABC system (EC 3.6.3.17), encoded by k141_84_84 or (k141_126_1 and k141_173_106) or (k141_162_166 and k141_173_106) or (k141_126_1 and k141_126_29 and k141_145_41 and k141_86_27).
- D-Glucose [extracellular space] + Phosphoenolpyruvate [cytosol] -> D-Glucose 6-phosphate [cytosol] + Pyruvate [cytosol]. D-glucose transport via PEP:Pyr PTS, encoded by k141_162_7 or k141_84_77 or (k141_162_7 and k141_84_77).
- ATP [cytosol] + L-Glutamine [extracellular space] + H2O [cytosol] -> ADP [cytosol] + L-Glutamine [cytosol] + H+ [cytosol] + Phosphate [cytosol]. L-glutamine transport via ABC system (EC 3.6.3.21), encoded by k141_102_17 or k141_150_19 or k141_226_5 or k141_75_42 or (k141_102_16 and k141_187_142) or (k141_102_17 and k141_226_6) or (k141_226_5 and k141_75_43) or (k141_102_15 and k141_102_16 and k141_102_17 and k141_75_42) or (k141_75_42 and k141_75_43 and k141_75_44 and k141_75_45).
- ATP [cytosol] + Beta-1,3/1,4-glucan (Barley, n=6, Glc beta1->3,4 Glc) [extracellular space] + H2O [cytosol] -> ADP [cytosol] + Beta-1,3/1,4-glucan (Barley, n=6, Glc beta1->3,4 Glc) [cytosol] + H+ [cytosol] + Phosphate [cytosol]. Glucan transport via ATP transporter, no gene assigned.
- ATP [cytosol] + Beta-1,3/1,4-glucan (Barley, n=4, Glc beta1->3,4 Glc) [extracellular space] + H2O [cytosol] -> ADP [cytosol] + Beta-1,3/1,4-glucan (Barley, n=4, Glc beta1->3,4 Glc) [cytosol] + H+ [cytosol] + Phosphate [cytosol]. Glucan transport via ATP transporter, no gene assigned.
- ATP [cytosol] + L-Glutamate [extracellular space] + H2O [cytosol] -> ADP [cytosol] + L-Glutamate [cytosol] + H+ [cytosol] + Phosphate [cytosol]. L-glutamate transport via ABC system (EC 3.6.3.21), encoded by k141_102_17 or k141_226_5 or k141_75_42 or (k141_102_17 and k141_226_6) or (k141_102_17 and k141_75_42).
- ATP [cytosol] + Glycine betaine [extracellular space] + H2O [cytosol] -> ADP [cytosol] + Glycine betaine [cytosol] + H+ [cytosol] + Phosphate [cytosol]. Glycine betaine transport via ABC system, encoded by k141_177_67 or k141_227_10 or (k141_177_9 and k141_3_16 and k141_3_28).
- ATP [cytosol] + Glycerol 3-phosphate [extracellular space] + H2O [cytosol] -> ADP [cytosol] + Glycerol 3-phosphate [cytosol] + H+ [cytosol] + Phosphate [cytosol]. Sn-Glycerol 3-phosphate transport via ABC system (EC 3.6.3.20), encoded by (k141_145_41 and k141_150_8) or (k141_126_1 and k141_84_84 and k141_86_27).
- ATP [cytosol] + Glycine [periplasm] + H2O [cytosol] -> ADP [cytosol] + Glycine [cytosol] + H+ [cytosol] + Phosphate [cytosol]. Glycine transport via ABC system, encoded by (k141_102_15 and k141_102_17 and k141_75_43) or (k141_86_43 and k141_86_44 and k141_86_45 and k141_86_46).
- ATP [cytosol] + Reduced glutathione [extracellular space] + H2O [cytosol] -> ADP [cytosol] + Reduced glutathione [cytosol] + H+ [cytosol] + Phosphate [cytosol]. Glutathione transport, encoded by k141_248_15 or (k141_102_17 and k141_75_42) or (k141_248_15 and k141_48_72) or (k141_248_15 and k141_48_73) or (k141_75_42 and k141_75_44) or (k141_187_166 and k141_187_167 and k141_248_15) or (k141_248_15 and k141_48_72 and k141_48_73).
- Hydrogen sulfide [cytosol] <-> Hydrogen sulfide [extracellular space]. H2s transport (diffusion), spontaneous (no gene).
- ATP [cytosol] + H2O [cytosol] + Hexanesulfonate [extracellular space] -> ADP [cytosol] + H+ [cytosol] + Hexanesulfonate [cytosol] + Phosphate [cytosol]. Hexanesulfonate transport via ABC system, encoded by k141_162_125.
- ATP [cytosol] + H2O [cytosol] + L-Histidine [extracellular space] -> ADP [cytosol] + H+ [cytosol] + L-Histidine [cytosol] + Phosphate [cytosol]. L-histidine transport via ABC system (EC 3.6.3.21), encoded by k141_102_17 or k141_226_5 or k141_75_42.
- H+ [extracellular space] + L-Histidine [extracellular space] -> H+ [cytosol] + L-Histidine [cytosol]. L histidine reversible transport via proton symport, encoded by k141_144_14.
- 4-Amino-5-hydroxymethyl-2-methylpyrimidine [extracellular space] + ATP [cytosol] + H2O [cytosol] -> 4-Amino-5-hydroxymethyl-2-methylpyrimidine [cytosol] + ADP [cytosol] + H+ [cytosol] + Phosphate [cytosol]. Hydroxymethl pyrimidine phosphate ABC transport, encoded by k141_187_77.
- ATP [cytosol] + H2O [cytosol] + L-Isoleucine [extracellular space] -> ADP [cytosol] + H+ [cytosol] + L-Isoleucine [cytosol] + Phosphate [cytosol]. L-isoleucine transport via ABC system, encoded by k141_102_17 or k141_226_5 or k141_75_42 or (k141_86_43 and k141_86_44 and k141_86_45 and k141_86_46).
- H+ [extracellular space] + L-Isoleucine [extracellular space] -> H+ [cytosol] + L-Isoleucine [cytosol]. L isoleucine reversible transport via proton symport, encoded by k141_40_45 or k141_84_113 or (k141_84_112 and k141_84_113).
- Myo-Inositol [extracellular space] <-> Myo-Inositol [cytosol]. Myo-Inositol transport (transport mechanism unknown - evidence from biolog data), no gene assigned.
- ATP [cytosol] + H2O [cytosol] + Myo-Inositol [extracellular space] -> ADP [cytosol] + H+ [cytosol] + Myo-Inositol [cytosol] + Phosphate [cytosol]. Inositol transport in via ABC transport, encoded by k141_126_1.
- H+ [extracellular space] + Myo-Inositol [extracellular space] -> H+ [cytosol] + Myo-Inositol [cytosol]. Inositol transport in via proton symport, encoded by k141_248_45 or k141_84_76.
- ATP [cytosol] + H2O [cytosol] + Lactose [extracellular space] -> ADP [cytosol] + H+ [cytosol] + Lactose [cytosol] + Phosphate [cytosol]. Lactose transport via ABC system (import), encoded by (k141_162_166 and k141_173_106) or (k141_187_177 and k141_214_2).
- L-Cysteate [extracellular space] + ATP [cytosol] + H2O [cytosol] -> L-Cysteate [cytosol] + ADP [cytosol] + H+ [cytosol] + Phosphate [cytosol]. Cysteate transport via ABC system, encoded by k141_162_125.
- ATP [cytosol] + H2O [cytosol] + L-Leucine [extracellular space] -> ADP [cytosol] + H+ [cytosol] + L-Leucine [cytosol] + Phosphate [cytosol]. L-leucine transport via ABC system, encoded by k141_102_17 or k141_226_5 or k141_75_42 or (k141_86_43 and k141_86_44 and k141_86_45 and k141_86_46).
- L-Leucine [periplasm] + Sodium [periplasm] <-> L-Leucine [cytosol] + Sodium [cytosol]. L-leucine transport in via sodium symport, encoded by k141_40_45.
- H+ [extracellular space] + L-Leucine [extracellular space] -> H+ [cytosol] + L-Leucine [cytosol]. L leucine reversible transport via proton symport, encoded by k141_187_156 or k141_40_45 or k141_84_113 or (k141_84_112 and k141_84_113).
- H+ [extracellular space] + Lipoate [extracellular space] -> H+ [cytosol] + Lipoate [cytosol]. Lipoate transport via proton symport, encoded by k141_226_49.
- ATP [cytosol] + H2O [cytosol] + Laminaribiose [extracellular space] -> ADP [cytosol] + H+ [cytosol] + Laminaribiose [cytosol] + Phosphate [cytosol]. Laminoribiose transport via ABC-transporter, encoded by k141_84_84.
- ATP [cytosol] + H2O [cytosol] + Maltoheptaose [extracellular space] -> ADP [cytosol] + H+ [cytosol] + Maltoheptaose [cytosol] + Phosphate [cytosol]. MALTHPabc, encoded by k141_126_1 and k141_173_106.
- ATP [cytosol] + H2O [cytosol] + Maltohexaose [extracellular space] -> ADP [cytosol] + H+ [cytosol] + Maltohexaose [cytosol] + Phosphate [cytosol]. Maltohexaose transport via ABC system, encoded by k141_112_18 and k141_126_1 and k141_187_171.
- ATP [cytosol] + H2O [cytosol] + Maltotriose [extracellular space] -> ADP [cytosol] + H+ [cytosol] + Maltotriose [cytosol] + Phosphate [cytosol]. Maltotriose transport via ABC system (EC 3.6.3), encoded by k141_84_84 or (k141_112_18 and k141_126_1 and k141_187_171).
- ATP [cytosol] + H2O [cytosol] + Maltose [extracellular space] -> ADP [cytosol] + H+ [cytosol] + Maltose [cytosol] + Phosphate [cytosol]. Maltose transport via ABC system (EC 3.6.3.19), encoded by k141_126_1 or k141_84_84 or (k141_112_11 and k141_86_27) or (k141_112_18 and k141_187_171) or (k141_126_1 and k141_173_106) or (k141_145_40 and k141_173_107) or (k141_162_166 and k141_173_106) or (k141_173_106 and k141_173_107) or (k141_84_84 and k141_86_27) or (k141_126_1 and k141_126_29 and k141_145_41 and k141_86_27).
- Maltose [extracellular space] + Phosphoenolpyruvate [cytosol] -> Maltose 6'-phosphate [cytosol] + Pyruvate [cytosol]. Maltose transport via PEP:Pyr PTS, encoded by k141_162_7 or k141_84_77.
- D-Malate [extracellular space] <-> D-Malate [cytosol]. D-Malate transport (transport mechanism unknown - evidence from biolog data), no gene assigned.
- ATP [cytosol] + H2O [cytosol] + Mannobiose (beta-1,4) [extracellular space] -> ADP [cytosol] + H+ [cytosol] + Mannobiose (beta-1,4) [cytosol] + Phosphate [cytosol]. Mannobiose transport via ABC transporter, encoded by k141_142_18 and k141_177_100 and k141_48_71.
- ATP [cytosol] + H2O [cytosol] + Mannotriose (beta-1,4) [extracellular space] -> ADP [cytosol] + H+ [cytosol] + Mannotriose (beta-1,4) [cytosol] + Phosphate [cytosol]. Mannotriose transport via ABC transporter, encoded by k141_142_18 and k141_177_100 and k141_48_71.
- D-Mannose [extracellular space] + Phosphoenolpyruvate [cytosol] -> D-Mannose 6-phosphate [cytosol] + Pyruvate [cytosol]. D-mannose transport via PEP:Pyr PTS, encoded by k141_162_7.
- ATP [cytosol] + H2O [cytosol] + Melibiose [extracellular space] -> ADP [cytosol] + H+ [cytosol] + Melibiose [cytosol] + Phosphate [cytosol]. Melibiose transport via ABC system (import), encoded by k141_84_84.
- ATP [cytosol] + H2O [cytosol] + D-Methionine [extracellular space] -> ADP [cytosol] + H+ [cytosol] + D-Methionine [cytosol] + Phosphate [cytosol]. D-methionine transport via ABC system, encoded by k141_177_8 or (k141_162_111 and k141_177_8) or (k141_177_8 and k141_177_9) or (k141_102_17 and k141_226_6 and k141_75_42) or (k141_177_7 and k141_177_8 and k141_177_9).
- ATP [cytosol] + H2O [cytosol] + L-Methionine Sulfoxide [extracellular space] -> ADP [cytosol] + H+ [cytosol] + L-Methionine Sulfoxide [cytosol] + Phosphate [cytosol]. L-Methionine S-oxide transport via ABC system, encoded by k141_177_9 or (k141_177_7 and k141_177_9).
- ATP [cytosol] + H2O [cytosol] + L-methionine-R-sulfoxide [extracellular space] -> ADP [cytosol] + H+ [cytosol] + L-methionine-R-sulfoxide [cytosol] + Phosphate [cytosol]. L-Methionine R-oxide transport via ABC system, encoded by k141_177_9 or (k141_177_7 and k141_177_9).
- ATP [cytosol] + H2O [cytosol] + L methionine R oxide [extracellular space] -> ADP [cytosol] + H+ [cytosol] + L methionine R oxide [cytosol] + Phosphate [cytosol]. L methionine R oxide transport via ABC system, encoded by k141_177_8 or (k141_102_17 and k141_226_6 and k141_75_42).
- ATP [cytosol] + H2O [cytosol] + L Methionine S oxide [extracellular space] -> ADP [cytosol] + H+ [cytosol] + L Methionine S oxide [cytosol] + Phosphate [cytosol]. L methionine S oxide transport via ABC system, encoded by k141_177_8 or (k141_102_17 and k141_226_6 and k141_75_42).
- ATP [cytosol] + H2O [cytosol] + L-Methionine [extracellular space] -> ADP [cytosol] + H+ [cytosol] + L-Methionine [cytosol] + Phosphate [cytosol]. L-methionine transport via ABC system, encoded by k141_102_17 or k141_177_8 or k141_177_9 or k141_226_5 or k141_75_42 or (k141_177_8 and k141_177_9) or (k141_102_17 and k141_226_6 and k141_75_42) or (k141_177_7 and k141_177_8 and k141_177_9).
- D-Mannitol 1-phosphate [extracellular space] <-> D-Mannitol 1-phosphate [cytosol]. D-Mannitol 1-phosphate transport (transport mechanism unknown - evidence from biolog data), no gene assigned.
- D-Mannitol [extracellular space] + Phosphoenolpyruvate [cytosol] -> D-Mannitol 1-phosphate [cytosol] + Pyruvate [cytosol]. Mannitol transport via PEP:Pyr PTS, encoded by k141_162_7.
- ATP [cytosol] + H2O [cytosol] + Methanesulfonate [extracellular space] -> ADP [cytosol] + H+ [cytosol] + Methanesulfonate [cytosol] + Phosphate [cytosol]. Methanesulfonate transport via ABC system, encoded by k141_162_125.
- ATP [cytosol] + H2O [cytosol] + Nickel [extracellular space] -> ADP [cytosol] + H+ [cytosol] + Nickel [cytosol] + Phosphate [cytosol]. Nickel transport via ABC system (EC 3.6.3.24), encoded by k141_177_8 or k141_187_167 or k141_248_13 or (k141_248_13 and k141_48_72).
- Oxalate [extracellular space] <-> Oxalate [cytosol]. OXAt_1, no gene assigned.
- H+ [extracellular space] + L-Phenylalanine [extracellular space] -> H+ [cytosol] + L-Phenylalanine [cytosol]. L phenylalanine reversible transport via proton symport, encoded by k141_150_21 or (k141_150_17 and k141_84_10).
- ATP [cytosol] + H2O [cytosol] + Phosphate [extracellular space] -> ADP [cytosol] + H+ [cytosol] + 2 Phosphate [cytosol]. Phosphate transport via ABC system (EC 3.6.3.27), encoded by k141_162_110 or k141_162_111 or k141_162_112 or (k141_162_110 and k141_162_112) or (k141_162_111 and k141_162_112) or (k141_162_109 and k141_162_111 and k141_162_112) or (k141_162_110 and k141_162_111 and k141_162_112) or (k141_162_109 and k141_162_110 and k141_162_111 and k141_162_112).
- Propanoyl phosphate [extracellular space] <-> Propanoyl phosphate [cytosol]. Propanoyl phosphate transport (transport mechanism unknown - evidence from biolog data), no gene assigned.
- ATP [cytosol] + H2O [cytosol] + Diphosphate [extracellular space] -> ADP [cytosol] + H+ [cytosol] + Phosphate [cytosol] + Diphosphate [cytosol]. Diphosphate transport in via ABC system, encoded by k141_162_112.
- H+ [extracellular space] + Diphosphate [extracellular space] -> H+ [cytosol] + Diphosphate [cytosol]. Diphosphate transporter,, encoded by k141_177_62.
- ATP [cytosol] + H2O [cytosol] + Proline-histidine-glutamine tripeptide [extracellular space] -> ADP [cytosol] + H+ [cytosol] + Phosphate [cytosol] + Proline-histidine-glutamine tripeptide [cytosol]. Tripeptide Opp3 transport, encoded by k141_248_15 and k141_48_71 and k141_48_73.
- ATP [cytosol] + H2O [cytosol] + L-Proline [extracellular space] -> ADP [cytosol] + H+ [cytosol] + Phosphate [cytosol] + L-Proline [cytosol]. L-proline transport via ABC system, encoded by k141_102_17 or k141_177_67 or k141_226_5 or k141_227_10 or k141_75_42.
- ATP [cytosol] + H2O [cytosol] + Putrescine [extracellular space] -> ADP [cytosol] + H+ [cytosol] + Phosphate [cytosol] + Putrescine [cytosol]. Putrescine transport via ABC system (EC 3.6.3.31), encoded by k141_162_158 or k141_162_84 or k141_227_10 or k141_3_28 or (k141_162_84 and k141_173_107).
- Agmatine [periplasm] + Putrescine [cytosol] <-> Agmatine [cytosol] + Putrescine [periplasm]. Agmatine/putrescine antiporter (periplasm), encoded by k141_150_17.
- H+ [extracellular space] + Riboflavin C17H20N4O6 [extracellular space] -> H+ [cytosol] + Riboflavin C17H20N4O6 [cytosol]. Riboflavin transport in via proton symport, encoded by k141_75_7.
- L-Rhamnose [extracellular space] <-> L-Rhamnose [cytosol]. L-Rhamnose transport (transport mechanism unknown - evidence from biolog data), no gene assigned.
- ATP [cytosol] + H2O [cytosol] + L-Rhamnose [extracellular space] -> ADP [cytosol] + H+ [cytosol] + Phosphate [cytosol] + L-Rhamnose [cytosol]. L-rhamnose transport (ATP-dependent), encoded by k141_248_12 and k141_248_15 and k141_48_71.
- ATP [cytosol] + H2O [cytosol] + Serine-glutamine-glycine tripeptide [extracellular space] -> ADP [cytosol] + H+ [cytosol] + Phosphate [cytosol] + Serine-glutamine-glycine tripeptide [cytosol]. Tripeptide transport, encoded by k141_248_15 and k141_48_71 and k141_48_73.
- ATP [cytosol] + H2O [cytosol] + L-Serine [periplasm] -> ADP [cytosol] + H+ [cytosol] + Phosphate [cytosol] + L-Serine [cytosol]. L-serine transport via ABC system (periplasm), encoded by k141_86_43 and k141_86_44 and k141_86_45 and k141_86_46.
- H+ [extracellular space] + L-Serine [extracellular space] -> H+ [cytosol] + L-Serine [cytosol]. L serine reversible transport via proton symport, encoded by k141_150_17 or k141_150_21.
- H+ [extracellular space] + Shikimate [extracellular space] -> H+ [cytosol] + Shikimate [cytosol]. SKMt2, encoded by k141_173_8.
- ATP [cytosol] + H2O [cytosol] + Iron bound extracellular staphyloferrin B [extracellular space] -> ADP [cytosol] + Fe2+ [cytosol] + H+ [cytosol] + Phosphate [cytosol] + Staphyloferrin B [cytosol]. Siderophore Mediated Iron Acquisition: Staphyloferrin A transport via ABC, encoded by k141_93_2.
- Staphyloferrin B [cytosol] -> Staphyloferrin B [extracellular space]. STFRNBt, no gene assigned.
- ATP [cytosol] + H2O [cytosol] + Iron bound extracellular staphyloferrin A [extracellular space] -> ADP [cytosol] + Fe2+ [cytosol] + H+ [cytosol] + Phosphate [cytosol] + Staphyloferrin A [cytosol]. Siderophore Mediated Iron Acquisition: Staphyloferrin B transport via ABC, encoded by k141_93_2.
- ATP [cytosol] + H2O [cytosol] + Staphyloferrin A [cytosol] -> ADP [cytosol] + H+ [cytosol] + Phosphate [cytosol] + Staphyloferrin A [extracellular space]. Siderophore Mediated Iron Acquisition: Staphyloferrin A export, encoded by k141_93_2.
- ATP [cytosol] + H2O [cytosol] + Spermidine [extracellular space] -> ADP [cytosol] + H+ [cytosol] + Phosphate [cytosol] + Spermidine [cytosol]. Spermidine transport via ABC system (EC 3.6.3.31), encoded by k141_162_158 or k141_162_84 or k141_173_107 or k141_227_10 or k141_3_28.
- ATP [cytosol] + H2O [cytosol] + Sucrose [periplasm] -> ADP [cytosol] + H+ [cytosol] + Phosphate [cytosol] + Sucrose [cytosol]. Sucrose ABC transporter (periplasm), encoded by k141_126_1 and k141_145_40 and k141_173_107.
- Phosphoenolpyruvate [cytosol] + Sucrose [extracellular space] -> Pyruvate [cytosol] + Sucrose 6-phosphate [cytosol]. Sucrose transport via PEP:Pyr PTS, encoded by k141_162_7 or k141_84_77 or (k141_162_7 and k141_84_77).
- ATP [cytosol] + H2O [cytosol] + Sulfate [extracellular space] -> ADP [cytosol] + H+ [cytosol] + Phosphate [cytosol] + Sulfate [cytosol]. Sulfate transport via ABC system (EC 3.6.3.25), encoded by k141_162_84 or k141_187_142 or (k141_162_84 and k141_86_27).
- Sulfur [extracellular space] <-> Sulfur [cytosol]. Sulfur diffusion, spontaneous (no gene).
- Succinate [cytosol] + L-tartrate [extracellular space] <-> Succinate [extracellular space] + L-tartrate [cytosol]. Tartrate/succinate antiporter, no gene assigned.
- ATP [cytosol] + H2O [cytosol] + Taurine [extracellular space] -> ADP [cytosol] + H+ [cytosol] + Phosphate [cytosol] + Taurine [cytosol]. Taurine transport via ABC system (EC 3.6.3.36), encoded by k141_162_125 or k141_34_13.
- ATP [cytosol] + H2O [cytosol] + Thiamin [extracellular space] -> ADP [cytosol] + H+ [cytosol] + Phosphate [cytosol] + Thiamin [cytosol]. Thiamine transport via ABC system, encoded by k141_187_77.
- H+ [extracellular space] + L-Threonine [extracellular space] -> H+ [cytosol] + L-Threonine [cytosol]. L threonine reversible transport via proton symport, encoded by k141_150_21.
- ATP [cytosol] + H2O [cytosol] + Trehalose [extracellular space] -> ADP [cytosol] + H+ [cytosol] + Phosphate [cytosol] + Trehalose [cytosol]. Trehalose  transport via ABC system, encoded by k141_84_84 or (k141_126_1 and k141_173_106).
- Phosphoenolpyruvate [cytosol] + Trehalose [extracellular space] -> Pyruvate [cytosol] + Alpha,alpha'-Trehalose 6-phosphate [cytosol]. Trehalose transport via PEP:Pyr PTS (EC 2.7.1.69), encoded by k141_162_7.
- H+ [extracellular space] + L-Tryptophan [extracellular space] -> H+ [cytosol] + L-Tryptophan [cytosol]. L tryptophan reversible transport via proton symport, encoded by k141_150_17 or k141_150_21.
- ATP [cytosol] + H2O [cytosol] + Thiosulfate [extracellular space] -> ADP [cytosol] + H+ [cytosol] + Phosphate [cytosol] + Thiosulfate [cytosol]. Thiosulfate transport via ABC system (EC 3.6.3.25), encoded by k141_187_142.
- H+ [extracellular space] + L-Tyrosine [extracellular space] -> H+ [cytosol] + L-Tyrosine [cytosol]. L tyrosine reversible transport via proton symport, encoded by k141_150_17 or k141_150_21.
- H+ [extracellular space] + Urate [extracellular space] -> H+ [cytosol] + Urate [cytosol]. Urate permease, encoded by k141_177_77.
- H+ [extracellular space] + Uracil [extracellular space] -> H+ [cytosol] + Uracil [cytosol]. Uracil transport in via proton symport, encoded by k141_177_56.
- ATP [cytosol] + H2O [cytosol] + L-Valine [extracellular space] -> ADP [cytosol] + H+ [cytosol] + Phosphate [cytosol] + L-Valine [cytosol]. L-valine transport via ABC system, encoded by k141_102_17 or k141_226_5 or k141_75_42 or (k141_86_43 and k141_86_44 and k141_86_45 and k141_86_46).
- H+ [extracellular space] + L-Valine [extracellular space] -> H+ [cytosol] + L-Valine [cytosol]. L valine reversible transport via proton symport, encoded by k141_187_156 or k141_40_45 or k141_84_113 or (k141_84_112 and k141_84_113).
- H+ [extracellular space] + Xanthine [extracellular space] -> H+ [cytosol] + Xanthine [cytosol]. Xanthine transport in via proton symport, encoded by k141_177_77.
- ATP [cytosol] + H2O [cytosol] + Xylotriose [extracellular space] -> ADP [cytosol] + H+ [cytosol] + Phosphate [cytosol] + Xylotriose [cytosol]. Xylotriose ABC transport, encoded by k141_177_82.
- ATP [cytosol] + H2O [cytosol] + Xylan (4 backbone units, 1 glcur side chain) [extracellular space] -> ADP [cytosol] + H+ [cytosol] + Phosphate [cytosol] + Xylan (4 backbone units, 1 glcur side chain) [cytosol]. Oligo-xylan ABC transport, encoded by k141_177_82 or (k141_248_15 and k141_48_71).
- ATP [cytosol] + H2O [cytosol] + Xylobiose [extracellular space] -> ADP [cytosol] + H+ [cytosol] + Phosphate [cytosol] + Xylobiose [cytosol]. Xylobiose ABC transport, encoded by k141_177_82.
- ATP [cytosol] + H2O [cytosol] + D-Xylose [extracellular space] -> ADP [cytosol] + H+ [cytosol] + Phosphate [cytosol] + D-Xylose [cytosol]. D-xylose transport via ABC system, encoded by k141_177_82 or (k141_102_3 and k141_86_13) or (k141_248_15 and k141_48_71).
- H+ [extracellular space] + D-Xylose [extracellular space] -> H+ [cytosol] + D-Xylose [cytosol]. D-xylose transport in via proton symport, encoded by k141_145_40 or k141_84_76.
- Folate [extracellular space] -> Folate [cytosol]. Facilitated diffusion, encoded by k141_75_7.
- R Acetoin [extracellular space] + ATP [cytosol] + H2O [cytosol] -> R Acetoin [cytosol] + ADP [cytosol] + H+ [cytosol] + Phosphate [cytosol]. Acetoin transport via ABC system, encoded by k141_177_33 or (k141_187_140 and k141_187_142 and k141_187_45).
- R Acetoin [cytosol] + ATP [cytosol] + H2O [cytosol] -> R Acetoin [extracellular space] + ADP [cytosol] + H+ [cytosol] + Phosphate [cytosol]. Acetoin efflux  via ABC system, encoded by k141_187_140 and k141_187_142 and k141_187_45.
- Cadmium [cytosol] + H+ [extracellular space] + Potassium [extracellular space] -> Cadmium [extracellular space] + H+ [cytosol] + Potassium [cytosol]. Cadminum transport out via antiport, encoded by k141_145_18.
- Potassium [extracellular space] <-> Potassium [cytosol]. Potassium transport via uniport (facilitated diffusion), encoded by k141_126_10.
- Potassium [cytosol] + Ammonium [extracellular space] -> Potassium [extracellular space] + Ammonium [cytosol]. Ammonium transport out via K+ antiport, encoded by k141_173_95.
- H+ [extracellular space] + Potassium [extracellular space] + Zinc [cytosol] -> H+ [cytosol] + Potassium [cytosol] + Zinc [extracellular space]. Zinc transport out via antiport, encoded by k141_145_18.
- ATP [cytosol] + H2O [cytosol] + Zinc [extracellular space] -> ADP [cytosol] + H+ [cytosol] + Phosphate [cytosol] + Zinc [cytosol]. Zinc transport via ABC system (EC 3.6.3.5), encoded by k141_142_14 or k141_162_9 or k141_187_167 or k141_187_45 or k141_34_13 or k141_93_1.
- Co2+ [cytosol] <-> Co2+ [extracellular space]. Cobalt (Co+2) transport via diffusion (extracellular to cytoplasm), encoded by k141_48_7.
- ATP [cytosol] + Co2+ [extracellular space] + H2O [cytosol] -> ADP [cytosol] + Co2+ [cytosol] + H+ [cytosol] + Phosphate [cytosol]. Cobalt transport via ABC system, encoded by k141_187_167 or k141_187_77 or k141_227_10 or k141_34_9 or k141_75_7.
- ATP [cytosol] + Copper [extracellular space] + H2O [cytosol] -> ADP [cytosol] + Copper [cytosol] + H+ [cytosol] + Phosphate [cytosol]. Copper transport via ABC system (EC 3.6.3.4), encoded by k141_162_9.
- ATP [cytosol] + Copper [cytosol] + H2O [cytosol] -> ADP [cytosol] + Copper [extracellular space] + H+ [cytosol] + Phosphate [cytosol]. Copper export via ATPase (EC 3.6.3.4), encoded by k141_162_9.
- ATP [cytosol] + H2O [cytosol] + Magnesium [extracellular space] -> ADP [cytosol] + H+ [cytosol] + Magnesium [cytosol] + Phosphate [cytosol]. Magnesium transport via ABC system (EC 3.6.3.2), encoded by k141_48_7.
- Magnesium [cytosol] <-> Magnesium [extracellular space]. Magnesium transport in/out via permease (no H+), encoded by k141_48_7.
- ATP [cytosol] + H2O [cytosol] + Manganese [extracellular space] -> ADP [cytosol] + H+ [cytosol] + Manganese [cytosol] + Phosphate [cytosol]. Manganese transport via ABC system (EC 3.6.3.35), encoded by k141_187_45 or k141_40_58 or k141_93_1.
- ATP [cytosol] + H2O [cytosol] + Manganese [cytosol] -> ADP [cytosol] + H+ [cytosol] + Manganese [extracellular space] + Phosphate [cytosol]. T0034b (EC 3.6.3.35), encoded by k141_93_1.
- H+ [extracellular space] + Manganese [extracellular space] -> H+ [cytosol] + Manganese [cytosol]. Manganese transport in via proton symport, encoded by k141_162_172.
- 2 H+ [extracellular space] + Manganese [cytosol] -> 2 H+ [cytosol] + Manganese [extracellular space]. Mn2t, encoded by k141_162_172.
- ATP [cytosol] + H2O [cytosol] + Molybdate [extracellular space] -> ADP [cytosol] + H+ [cytosol] + Molybdate [cytosol] + Phosphate [cytosol]. Molybdate transport via ABC system (EC 3.6.3.29), encoded by k141_142_14 or k141_227_10.
- ATP [cytosol] + H2O [cytosol] + Molybdate [cytosol] -> ADP [cytosol] + H+ [cytosol] + Molybdate [extracellular space] + Phosphate [cytosol]. T06232b (EC 3.6.3.29), encoded by k141_142_14.
- ATP [cytosol] + H2O [cytosol] + D-Ribose [extracellular space] -> ADP [cytosol] + H+ [cytosol] + Phosphate [cytosol] + D-Ribose [cytosol]. D-ribose transport via ABC system (EC 3.6.3.17), encoded by (k141_102_1 and k141_86_12) or (k141_102_2 and k141_86_12) or (k141_126_1 and k141_173_106) or (k141_162_166 and k141_173_106) or (k141_102_1 and k141_102_3 and k141_102_4) or (k141_102_1 and k141_102_4 and k141_86_12) or (k141_102_2 and k141_102_4 and k141_86_12) or (k141_126_1 and k141_126_29 and k141_145_41 and k141_86_27).
- ATP [cytosol] + H2O [cytosol] + D-Ribose [cytosol] -> ADP [cytosol] + H+ [cytosol] + Phosphate [cytosol] + D-Ribose [extracellular space]. D ribose transport out via ABC system, encoded by k141_102_1 and k141_102_4 and k141_86_12.